One subsystem of SRR9220016.asm1 (Gibbons-Lab/2021_microbiome_course_data), a genome-scale metabolic model of an organism or community that the file does not name: 105 reactions and 117 genes.
The model file names no subsystems; reactions are grouped by the subsystem or pathway that their identifiers have in BiGG, VMH, KEGG or MetaCyc, so a group may be only a fragment of its pathway.

1. Arsenate reductase, EC 1.20.4.1
   Arsenate + 2 Reduced glutathione + 2 H+ → Arsenite + Oxidized glutathione + H2O  (cytosol)
   Genes: k141_104_229 or (k141_35_26 and k141_77_37)
   MetaNetX MNXR96113

2. Calcium (Ca+2) transport out via proton antiport (periplasm)
   Calcium [cytosol] + H+ [periplasm] → Calcium [periplasm] + H+ [cytosol]
   Genes: k141_74_53
   MetaNetX MNXR96437

3. Calcium / sodium antiporter (1:1)
   Calcium [cytosol] + Sodium [periplasm] ⇌ Calcium [periplasm] + Sodium [cytosol]
   Genes: k141_109_71
   Rhea 29255, 29256; MetaNetX MNXR96460

4. Coprogen(Fe(III)) reductase
   2 Coprogen + Reduced FMN → 2 Coprogen unloaded (no Fe(III)) + 2 Fe2+ + FMN C17H19N4O9P + 2 H+  (cytosol)
   MetaNetX MNXR96869

5. Coprogen unloaded secretion
   Coprogen unloaded (no Fe(III)) [cytosol] + H+ [periplasm] → Coprogen unloaded (no Fe(III)) [periplasm] + H+ [cytosol]
   MetaNetX MNXR96872

6. Coprogen unloaded secretion (extracellular)
   Coprogen unloaded (no Fe(III)) [periplasm] + H+ [periplasm] → Coprogen unloaded (no Fe(III)) [extracellular space] + H+ [cytosol]
   MetaNetX MNXR96871

7. Iron (Fe+2) transport out via proton antiport (periplasm)
   Fe2+ [cytosol] + H+ [periplasm] → Fe2+ [periplasm] + H+ [cytosol]
   Genes: k141_48_45
   Rhea 29439, 29440; MetaNetX MNXR99506

8. Iron (II) transport via ABC system (periplasm)
   ATP [cytosol] + Fe2+ [periplasm] + H2O [cytosol] → ADP [cytosol] + Fe2+ [cytosol] + H+ [cytosol] + Phosphate [cytosol]
   Genes: k141_35_130 or (k141_13_65 and k141_13_66 and k141_13_67 and k141_13_68)
   MetaNetX MNXR99504

9. Iron (II) transport in via proton symport (periplasm)
   Fe2+ [periplasm] + H+ [periplasm] → Fe2+ [cytosol] + H+ [cytosol]
   Genes: k141_104_127
   Rhea 29579, 29580; MetaNetX MNXR99501

10. Iron (+2) transport in via permease (no H+)
   Fe2+ [periplasm] → Fe2+ [cytosol]
   Genes: k141_51_81
   Rhea 28486, 28487; MetaNetX MNXR99505

11. Ferroxidase, EC 1.16.3.1
   4 Fe2+ + 4 H+ + O2 → 4 Iron (Fe3+) + 2 H2O  (periplasm)
   Genes: k141_80_45 or k141_90_295
   Rhea 11148, 11149; KEGG R00078; MetaNetX MNXR99561

12. Iron (III) transport via ABC system (periplasm to cytoplasm), EC 3.6.3.30
   ATP [cytosol] + Iron (Fe3+) [periplasm] + H2O [cytosol] → ADP [cytosol] + Iron (Fe3+) [cytosol] + H+ [cytosol] + Phosphate [cytosol]
   Genes: k141_40_214 or (k141_104_147 and k141_90_167) or (k141_104_147 and k141_90_243) or (k141_13_17 and k141_40_214)
   Rhea 12332, 12333; MetaNetX MNXR99525

13. Cuprous Oxidase (Cu+1), EC 1.16.3
   4 Cu+ + 4 H+ + O2 → 4 Copper + 2 H2O  (periplasm)
   Genes: k141_90_295
   Rhea 30083, 30084; MetaNetX MNXR96948

14. Copper transport in via permease (no H+)
   Copper [periplasm] → Copper [cytosol]
   Genes: k141_51_81
   Rhea 28703, 28704; MetaNetX MNXR96951

15. Copper (Cu+2) ABC transporter (periplasm), EC 3.6.3.4
   ATP [cytosol] + Copper [cytosol] + H2O [cytosol] → ADP [cytosol] + Copper [periplasm] + H+ [cytosol] + Phosphate [cytosol]
   Genes: k141_110_12 or k141_35_67
   Rhea 10376, 10377; MetaNetX MNXR96950

16. Cyanide sulfurtransferase (periplasmic), EC 2.8.1.1
   Hydrogen cyanide + Thiosulfate → H+ + Sulfite + Thiocyanate  (periplasm)
   Genes: k141_40_213 or k141_74_145
   Rhea 16881, 16882; KEGG R01931; MetaNetX MNXR138187

17. 23dhbsz3  Fe III import
   2-3-dihydroxybenzoylserine trimer-Fe-III [extracellular space] + H+ [periplasm] → 2-3-dihydroxybenzoylserine trimer-Fe-III [periplasm] + H+ [cytosol]
   Genes: (k141_51_117 and k141_51_118 and k141_58_97 and k141_74_86) or (k141_51_117 and k141_51_118 and k141_73_2 and k141_74_86)
   MetaNetX MNXR97373

18. 23dhbsz3 Fe III transport via ABC system periplasm
   ATP [cytosol] + 2-3-dihydroxybenzoylserine trimer-Fe-III [periplasm] + H2O [cytosol] → ADP [cytosol] + 2-3-dihydroxybenzoylserine trimer-Fe-III [cytosol] + H+ [cytosol] + Phosphate [cytosol]
   Genes: k141_73_11 and k141_73_7 and k141_73_8 and k141_73_9
   MetaNetX MNXR97371

19. Fe(III)-(2,3-dihydroxybenzoylserine)3 reductase via NADPH
   2 2-3-dihydroxybenzoylserine trimer-Fe-III + NADPH → 2 2-3-dihydroxybenzoylserine trimer + 2 Fe2+ + 3 H+ + NADP+  (cytosol)
   Genes: k141_51_57

20. 23DHBS polymer hydrolase
   2-3-dihydroxybenzoylserine trimer + H2O → 2-3-dihydroxybenzoylserine dimer + 2,3-dihydroxybenzoylserine + H+  (cytosol)
   Genes: k141_73_3
   MetaNetX MNXR97376

21. 23DHBS polymer hydrolase
   2-3-dihydroxybenzoylserine dimer + H2O → 2 2,3-dihydroxybenzoylserine + H+  (cytosol)
   Genes: k141_73_3
   MetaNetX MNXR97375

22. Fe3dhbzs3 Fe III reduction and offloading
   FADH2 + 2 2-3-dihydroxybenzoylserine trimer-Fe-III → 2 2-3-dihydroxybenzoylserine trimer + FAD + 2 Fe2+ + 4 H+  (cytosol)
   Genes: k141_73_3
   MetaNetX MNXR99539

23. Fe3dhbzs3 Fe III reduction and offloading
   2 2-3-dihydroxybenzoylserine trimer-Fe-III + Reduced FMN → 2 2-3-dihydroxybenzoylserine trimer + 2 Fe2+ + FMN C17H19N4O9P + 4 H+  (cytosol)
   Genes: k141_73_3
   MetaNetX MNXR99540

24. Fe3dhbzs3 Fe III reduction and offloading
   2 2-3-dihydroxybenzoylserine trimer-Fe-III + Reduced riboflavin → 2 2-3-dihydroxybenzoylserine trimer + 2 Fe2+ + 4 H+ + Riboflavin C17H20N4O6  (cytosol)
   Genes: k141_73_3
   MetaNetX MNXR99541

25. FMNH2-dependent monooxygenase, EC 1.14.14.5
   Reduced FMN + Isethionic acid + O2 → FMN C17H19N4O9P + Glycolaldehyde + H2O + H+ + Sulfite  (cytosol)
   Genes: k141_65_73
   Rhea 29715, 29716; MetaNetX MNXR99485

26. FMNH2-dependent monooxygenase (methanesulfonate), EC 1.14.14.34, 1.14.14.5
   Reduced FMN + Methanesulfonate + O2 → Formaldehyde + FMN C17H19N4O9P + H2O + H+ + Sulfite  (cytosol)
   Genes: k141_65_73
   Rhea 29307, 29308; KEGG R10206; MetaNetX MNXR99487

27. FMNH2-dependent monooxygenase (ethanesulfonate)
   Ethanesulfonate + Reduced FMN + O2 → Acetaldehyde + FMN C17H19N4O9P + H2O + H+ + Sulfite  (cytosol)
   Genes: k141_65_73
   Rhea 29727, 29728; MetaNetX MNXR99489

28. FMNH2-dependent monooxygenase (butanesulfonate), EC 1.14.14.5
   Butanesulfonate + Reduced FMN + O2 → Butanal + FMN C17H19N4O9P + H2O + H+ + Sulfite  (cytosol)
   Genes: k141_65_73
   MetaNetX MNXR99491

29. FMNH2-dependent monooxygenase (sulfoacetate)
   Reduced FMN + O2 + Sulfoacetate → FMN C17H19N4O9P + Glyoxylate + H2O + H+ + Sulfite  (cytosol)
   Genes: k141_65_73
   Rhea 29311, 29312; MetaNetX MNXR99495

30. Ferric-dicitrate reductase via nadph
   2 Fe(III)dicitrate + NADPH → 4 Citrate + 2 Fe2+ + H+ + NADP+  (cytosol)
   Genes: k141_51_57

31. Iron transport from ferric-dicitrate via ABC system (periplasm)
   ATP [cytosol] + Fe(III)dicitrate [periplasm] + H2O [cytosol] → ADP [cytosol] + 2 Citrate [cytosol] + Iron (Fe3+) [cytosol] + H+ [cytosol] + Phosphate [cytosol]
   Genes: k141_90_323 or (k141_35_18 and k141_74_29 and k141_74_30) or (k141_90_323 and k141_90_324 and k141_90_325) or (k141_97_4 and k141_97_5 and k141_97_6 and k141_97_7)
   MetaNetX MNXR99508

32. Ferric 2,3-dihydroxybenzoylserine transport via ABC system (periplasm)
   ATP [cytosol] + Ferric 2,3-dihydroxybenzoylserine [periplasm] + H2O [cytosol] → ADP [cytosol] + Ferric 2,3-dihydroxybenzoylserine [cytosol] + H+ [cytosol] + Phosphate [cytosol]
   Genes: k141_73_11 and k141_73_7 and k141_73_8 and k141_73_9
   MetaNetX MNXR99511

33. Release of Fe(III) from ferric 2,3-dihydroxybenzoylserine
   Ferric 2,3-dihydroxybenzoylserine → 2,3-dihydroxybenzoylserine + Iron (Fe3+)  (cytosol)
   MetaNetX MNXR99510

34. Ferric-dicitrate transport via ABC system (periplasm)
   ATP [cytosol] + Fe(III)hydroxamate [periplasm] + H2O [cytosol] → ADP [cytosol] + Fe(III)hydroxamate [cytosol] + H+ [cytosol] + Phosphate [cytosol]
   Genes: k141_90_323 and k141_90_324 and k141_90_325
   MetaNetX MNXR99519

35. Fe(III)hydroxamate reductase
   2 Fe(III)hydroxamate + Reduced FMN → 2 Fe2+ + 2 Fe(III)hydoxamate, unloaded + FMN C17H19N4O9P + 2 H+  (cytosol)
   MetaNetX MNXR99515

36. Fe(III)hydroxamate unloaded secretion
   Fe(III)hydoxamate, unloaded [cytosol] + H+ [periplasm] → Fe(III)hydoxamate, unloaded [periplasm] + H+ [cytosol]
   MetaNetX MNXR99517

37. Fe(III)hydroxamate unloaded secretion (extracellular)
   Fe(III)hydoxamate, unloaded [periplasm] + H+ [periplasm] → Fe(III)hydoxamate, unloaded [extracellular space] + H+ [cytosol]
   MetaNetX MNXR99518

38. Fe-enterobactin transport via ABC system (periplasm), EC 3.6.3.34
   ATP [cytosol] + Fe-enterobactin [periplasm] + H2O [cytosol] → ADP [cytosol] + Fe-enterobactin [cytosol] + H+ [cytosol] + Phosphate [cytosol]
   Genes: k141_73_11 and k141_73_7 and k141_73_8 and k141_73_9
   MetaNetX MNXR99546

39. Enterochelin Esterase (Fe containing)
   Fe-enterobactin + 3 H2O → 3 2,3-dihydroxybenzoylserine + Iron (Fe3+) + 2 H+  (cytosol)
   Genes: k141_73_3
   Rhea 30111, 30112; MetaNetX MNXR97935

40. Enterochelin Esterase (Fe containing)
   Fe-enterobactin + H2O + H+ → 2-3-dihydroxybenzoylserine trimer-Fe-III  (cytosol)
   Genes: k141_73_3

41. Fe-enterobactin reduction (Fe(III)-unloading)
   FADH2 + 2 Fe-enterobactin → 2 Enterochelin + FAD + 2 Fe2+ + 2 H+  (cytosol)
   Genes: k141_73_3
   MetaNetX MNXR99543

42. Enterochelin Esterase, EC 3.1.1
   Enterochelin + 3 H2O → 3 2,3-dihydroxybenzoylserine + 2 H+  (cytosol)
   Genes: k141_73_3
   Rhea 28018, 28019; MetaNetX MNXR97934

43. Enterobactin hydrolase
   Enterochelin + H2O → 2-3-dihydroxybenzoylserine trimer  (cytosol)
   Genes: k141_73_3
   MetaNetX MNXR97938

44. Fe-enterobactin reduction (Fe(III)-unloading)
   2 Fe-enterobactin + Reduced FMN → 2 Enterochelin + 2 Fe2+ + FMN C17H19N4O9P + 2 H+  (cytosol)
   Genes: k141_73_3
   MetaNetX MNXR99544

45. Fe-enterobactin reduction (Fe(III)-unloading)
   2 Fe-enterobactin + Reduced riboflavin → 2 Enterochelin + 2 Fe2+ + 2 H+ + Riboflavin C17H20N4O6  (cytosol)
   Genes: k141_73_3
   MetaNetX MNXR99545

46. Fe-enterobactin reduction via nadph
   2 Fe-enterobactin + NADPH → 2 Enterochelin + 2 Fe2+ + H+ + NADP+  (cytosol)
   Genes: k141_51_57

47. Enterochelin transport (secretion periplasm)
   Enterochelin [periplasm] + H+ [periplasm] → Enterochelin [extracellular space] + H+ [cytosol]
   Genes: k141_51_88
   MetaNetX MNXR99548

48. Ferroxamine transport via ABC system (periplasm)
   ATP [cytosol] + Generic ferrioxamine-Fe-III [periplasm] + H2O [cytosol] → ADP [cytosol] + Generic ferrioxamine-Fe-III [cytosol] + H+ [cytosol] + Phosphate [cytosol]
   Genes: k141_90_323 or (k141_35_18 and k141_74_29 and k141_74_30) or (k141_90_323 and k141_90_324 and k141_90_325)
   MetaNetX MNXR143100

49. Ferroxamine reductase
   FADH2 + 2 Generic ferrioxamine-Fe-III → FAD + 2 Fe2+ + 2 Ferroxamine minus Fe(3) + 2 H+  (cytosol)
   Genes: k141_47_7 or k141_90_139
   MetaNetX MNXR143097

50. Ferroxamine (minus Fe3) secretion (to periplasm)
   Ferroxamine minus Fe(3) [cytosol] + H+ [periplasm] → Ferroxamine minus Fe(3) [periplasm] + H+ [cytosol]
   MetaNetX MNXR99555

51. Ferroxamine (minus Fe3) secretion (to extracellular)
   Ferroxamine minus Fe(3) [periplasm] + H+ [periplasm] → Ferroxamine minus Fe(3) [extracellular space] + H+ [cytosol]
   MetaNetX MNXR99554

52. Ferroxamine reductase
   2 Generic ferrioxamine-Fe-III + Reduced FMN → 2 Fe2+ + 2 Ferroxamine minus Fe(3) + FMN C17H19N4O9P + 2 H+  (cytosol)
   Genes: k141_47_7 or k141_90_139
   MetaNetX MNXR143098

53. Ferroxamine reductase
   2 Generic ferrioxamine-Fe-III + Reduced riboflavin → 2 Fe2+ + 2 Ferroxamine minus Fe(3) + 2 H+ + Riboflavin C17H20N4O6  (cytosol)
   Genes: k141_47_7 or k141_90_139
   MetaNetX MNXR143099

54. Mercury (Hg+2) ABC transporter (periplasm)
   ATP [cytosol] + H2O [cytosol] + Mercury charged 2 [cytosol] → ADP [cytosol] + H+ [cytosol] + Mercury charged 2 [periplasm] + Phosphate [cytosol]
   Genes: k141_35_67
   MetaNetX MNXR100623

55. Mercury (Hg+2) transport out via proton antiport (periplasm)
   H+ [periplasm] + Mercury charged 2 [cytosol] → H+ [cytosol] + Mercury charged 2 [periplasm]
   Genes: k141_48_45
   MetaNetX MNXR100624

56. Magnesium (+2) transport in via diffusion
   Magnesium [periplasm] → Magnesium [cytosol]
   Genes: k141_47_33 or k141_74_167
   Rhea 29827, 29828; MetaNetX MNXR101507

57. Magnesium (Mg+2) ABC transporter (ubtake, periplasm), EC 3.6.3.2
   ATP [cytosol] + H2O [cytosol] + Magnesium [periplasm] → ADP [cytosol] + H+ [cytosol] + Magnesium [cytosol] + Phosphate [cytosol]
   Genes: k141_35_12 or k141_90_12
   Rhea 10260, 10261; MetaNetX MNXR101505

58. Molybdate transport via ABC system (periplasm), EC 3.6.3.29
   ATP [cytosol] + H2O [cytosol] + Molybdate [periplasm] → ADP [cytosol] + H+ [cytosol] + Molybdate [cytosol] + Phosphate [cytosol]
   Genes: k141_73_164 or (k141_73_164 and k141_73_165) or (k141_104_147 and k141_104_148 and k141_104_149) or (k141_73_163 and k141_73_164 and k141_73_165) or (k141_104_147 and k141_104_148 and k141_104_149 and k141_104_150) or (k141_104_147 and k141_104_148 and k141_104_149 and k141_48_48)
   Rhea 22020, 22021; MetaNetX MNXR101689

59. Nitrious oxide transport (diffusion)
   Nitrous oxide [periplasm] ⇌ Nitrous oxide [cytosol]
   Genes: none (spontaneous)
   MetaNetX MNXR101797

60. Sodium proton antiporter (H:NA is 1.5) (periplasm)
   3 H+ [periplasm] + 2 Sodium [cytosol] → 3 H+ [cytosol] + 2 Sodium [periplasm]
   Genes: k141_74_14
   Rhea 29247, 29248; MetaNetX MNXR101914

61. Sodium proton antiporter (H:NA is 2) (periplasm)
   2 H+ [periplasm] + Sodium [cytosol] → 2 H+ [cytosol] + Sodium [periplasm]
   Genes: k141_90_193
   Rhea 29251, 29252; MetaNetX MNXR101915

62. Sodium transport out via proton antiport (cytoplasm to periplasm)
   H+ [periplasm] + Sodium [cytosol] → H+ [cytosol] + Sodium [periplasm]
   Genes: k141_110_17 or k141_35_183 or k141_74_21 or k141_74_53 or k141_79_45
   Rhea 29419, 29420; MetaNetX MNXR101803

63. Ammonia reversible transport (periplasm)
   Ammonium [periplasm] ⇌ Ammonium [cytosol]
   Genes: k141_110_43 (can also be spontaneous)
   Rhea 28747, 28748; MetaNetX MNXR101950

64. NO transport (diffusion)
   Nitric oxide [periplasm] ⇌ Nitric oxide [cytosol]
   Genes: none (spontaneous)
   MetaNetX MNXR101998

65. O2 transport via diffusion (periplasm)
   O2 [periplasm] ⇌ O2 [cytosol]
   Genes: none (spontaneous)
   MetaNetX MNXR102090

66. Phosphate reversible transport via symport (periplasm)
   H+ [periplasm] + Phosphate [periplasm] → H+ [cytosol] + Phosphate [cytosol]
   Genes: k141_35_39 or k141_51_134
   Rhea 29939, 29940; MetaNetX MNXR102872

67. Phosphate export via facillated diffusion (periplasm)
   Phosphate [cytosol] → Phosphate [periplasm]
   Genes: k141_113_191

68. Phosphate transport via ABC system (uptake, periplasm), EC 3.6.3.27
   ATP [cytosol] + H2O [cytosol] + Phosphate [periplasm] → ADP [cytosol] + H+ [cytosol] + 2 Phosphate [cytosol]
   Genes: (k141_61_33 and k141_61_34 and k141_61_35) or (k141_61_32 and k141_61_33 and k141_61_34 and k141_61_35)
   Rhea 24440, 24441; MetaNetX MNXR102870

69. Salmochelin S4 Fe III transport via ABC system periplasm
   ATP [cytosol] + H2O [cytosol] + Salmochelin-S4-Fe-III [periplasm] → ADP [cytosol] + H+ [cytosol] + Phosphate [cytosol] + Salmochelin-S4-Fe-III [cytosol]
   Genes: k141_73_11 and k141_73_7 and k141_73_8 and k141_73_9
   MetaNetX MNXR104256

70. Salmochelin S4 Fe III reduction Fe III unloading
   FADH2 + 2 Salmochelin-S4-Fe-III → FAD + 2 Fe2+ + 4 H+ + 2 Salmochelin-S4  (cytosol)
   MetaNetX MNXR104253

71. Salmochelin S4 transport secretion periplasm
   H+ [periplasm] + Salmochelin-S4 [periplasm] → H+ [cytosol] + Salmochelin-S4 [extracellular space]
   MetaNetX MNXR104261

72. Selenite transport via diffusion, cytosol
   Selenite [extracellular space] ⇌ Selenite [cytosol]
   Rhea 34891, 34892; MetaNetX MNXR104325

73. Selenatenate transport via ABC system (periplasm)
   ATP [cytosol] + H2O [cytosol] + Selenate [periplasm] → ADP [cytosol] + H+ [cytosol] + Phosphate [cytosol] + Selenate [cytosol]
   Genes: (k141_104_147 and k141_104_149 and k141_48_48) or (k141_110_126 and k141_110_127 and k141_110_128) or (k141_65_72 and k141_65_74 and k141_65_75) or (k141_104_147 and k141_104_148 and k141_104_149 and k141_104_150) or (k141_104_147 and k141_104_148 and k141_104_149 and k141_48_48)

74. Selenate reductase
   Menaquinol 8 + Selenate → H2O + Menaquinone 8 + Selenite  (cytosol)
   Genes: k141_51_274 or (k141_40_380 and k141_40_381) or (k141_40_380 and k141_40_381 and k141_40_382 and k141_40_383)
   Rhea 34939, 34940; MetaNetX MNXR104323

75. Selenate transport via proton symport (periplasm)
   2 H+ [periplasm] + Selenate [periplasm] → 2 H+ [cytosol] + Selenate [cytosol]
   Genes: k141_104_147 and k141_104_148 and k141_104_149 and k141_104_150
   MetaNetX MNXR104328

76. Selenite ABC transporter (periplasm)
   ATP [cytosol] + H2O [cytosol] + Selenite [periplasm] → ADP [cytosol] + H+ [cytosol] + Phosphate [cytosol] + Selenite [cytosol]
   Genes: (k141_104_147 and k141_104_148 and k141_104_149 and k141_104_150) or (k141_104_147 and k141_104_148 and k141_104_149 and k141_48_48)

77. Selenite transport via proton symport (periplasm)
   H+ [periplasm] + Selenite [periplasm] → H+ [cytosol] + Selenite [cytosol]
   Genes: k141_104_147 and k141_104_148 and k141_104_149 and k141_104_150
   MetaNetX MNXR104445

78. Sulfate transport in via proton symport (periplasm to cytoplasm)
   H+ [periplasm] + Sulfate [periplasm] → H+ [cytosol] + Sulfate [cytosol]
   Genes: k141_104_139 or k141_74_42
   Rhea 28574, 28575; MetaNetX MNXR104466

79. Sulfate transport via ABC system (periplasm), EC 3.6.3.25
   ATP [cytosol] + H2O [cytosol] + Sulfate [periplasm] → ADP [cytosol] + H+ [cytosol] + Phosphate [cytosol] + Sulfate [cytosol]
   Genes: (k141_104_147 and k141_104_148 and k141_104_149) or (k141_73_163 and k141_73_164 and k141_73_165) or (k141_104_147 and k141_104_148 and k141_104_149 and k141_104_150) or (k141_104_147 and k141_104_148 and k141_104_149 and k141_48_48)
   Rhea 10192, 10193; MetaNetX MNXR104655

80. Thiosulfate transport via ABC system (periplasm), EC 3.6.3.25
   ATP [cytosol] + H2O [cytosol] + Thiosulfate [periplasm] → ADP [cytosol] + H+ [cytosol] + Phosphate [cytosol] + Thiosulfate [cytosol]
   Genes: (k141_104_147 and k141_104_148 and k141_104_149) or (k141_104_147 and k141_104_148 and k141_104_149 and k141_104_150) or (k141_104_147 and k141_104_148 and k141_104_149 and k141_48_48)
   Rhea 29871, 29872; MetaNetX MNXR104964

81. Cadmium (Cd+2) ABC transporter (periplasm), EC 3.6.3.3, 3.6.3.46
   ATP [cytosol] + Cadmium [cytosol] + H2O [cytosol] → ADP [cytosol] + Cadmium [periplasm] + H+ [cytosol] + Phosphate [cytosol]
   Genes: k141_35_67
   Rhea 12132, 12133; MetaNetX MNXR96495

82. Cadmium (+2) transport in via permease (no H+)
   Cadmium [periplasm] → Cadmium [cytosol]
   Genes: k141_51_81
   Rhea 28707, 28708; MetaNetX MNXR96499

83. Cadmium (Cd+2) transport out via proton antiport (periplasm)
   Cadmium [cytosol] + H+ [periplasm] → Cadmium [periplasm] + H+ [cytosol]
   Genes: k141_48_45 or k141_73_152
   Rhea 28739, 28740; MetaNetX MNXR96497

84. Chloride transport out via proton antiport (2:1) (periplasm)
   2 Chloride [cytosol] + H+ [periplasm] → 2 Chloride [periplasm] + H+ [cytosol]
   Genes: k141_40_378 or k141_90_327
   Rhea 29567, 29568; MetaNetX MNXR96796

85. Chloride ion transport in via diffusion (periplasm)
   Chloride [periplasm] → Chloride [cytosol]
   Genes: k141_40_378

86. Cobalt (Co+2) ABC transporter (periplasm)
   ATP [cytosol] + Co2+ [cytosol] + H2O [cytosol] → ADP [cytosol] + Co2+ [periplasm] + H+ [cytosol] + Phosphate [cytosol]
   Genes: k141_35_67 or (k141_40_288 and k141_51_221)
   Rhea 32779, 32780; MetaNetX MNXR96819

87. Cobalt transport in via permease (no H+)
   Co2+ [periplasm] → Co2+ [cytosol]
   Genes: k141_47_33 or k141_51_81 or k141_74_167
   Rhea 28578, 28579; MetaNetX MNXR96821

88. Cobalt (Co+2) transport out via proton antiport (periplasm)
   Co2+ [cytosol] + H+ [periplasm] → Co2+ [periplasm] + H+ [cytosol]
   Genes: k141_48_45 or k141_73_152
   MetaNetX MNXR96820

89. Cobalt II transport via ABC system periplasm I
   ATP [cytosol] + Co2+ [periplasm] + H2O [cytosol] → ADP [cytosol] + Co2+ [cytosol] + H+ [cytosol] + Phosphate [cytosol]
   Genes: k141_51_221 or k141_58_52 or (k141_40_288 and k141_51_221)
   Rhea 32779, 32780; MetaNetX MNXR96862

90. Potassium ABC transporter (periplasm), EC 3.6.3.10, 3.6.3.12
   ATP [cytosol] + H2O [cytosol] + Potassium [periplasm] → ADP [cytosol] + H+ [cytosol] + Potassium [cytosol] + Phosphate [cytosol]
   Genes: (k141_73_100 and k141_73_101 and k141_73_102) or (k141_73_100 and k141_73_101 and k141_73_102 and k141_73_99)
   Rhea 16777, 16778; MetaNetX MNXR100657

91. Potassium transport out via proton antiport (periplasm)
   H+ [periplasm] + Potassium [cytosol] → H+ [cytosol] + Potassium [periplasm]
   Genes: k141_104_27 or k141_110_17 or k141_35_183 or k141_74_21 or k141_74_53 or k141_79_45 or k141_90_223
   Rhea 29467, 29468; MetaNetX MNXR100939

92. Potassium transport in via proton symport (periplasm)
   H+ [periplasm] + Potassium [periplasm] → H+ [cytosol] + Potassium [cytosol]
   Genes: k141_61_9 or k141_74_84 or k141_80_11 or (k141_47_2 and k141_80_11) or (k141_74_128 and k141_80_11) or (k141_47_2 and k141_74_128 and k141_80_11) or (k141_74_128 and k141_74_199 and k141_80_11)
   Rhea 28490, 28491; MetaNetX MNXR100951

93. Manganese (Mn+2) transport out via proton antiport (periplasm)
   H+ [periplasm] + Manganese [cytosol] → H+ [cytosol] + Manganese [periplasm]
   Genes: k141_48_45 or k141_73_152
   MetaNetX MNXR101669

94. Manganese transport in via permease (no H+)
   Manganese [periplasm] → Manganese [cytosol]
   Genes: k141_51_81
   Rhea 28699, 28700; MetaNetX MNXR101670

95. Manganese Mn2 transport via ABC system periplasm, EC 3.6.3.35
   ATP [cytosol] + H2O [cytosol] + Manganese [periplasm] → ADP [cytosol] + H+ [cytosol] + Manganese [cytosol] + Phosphate [cytosol]
   Genes: k141_40_110 or (k141_13_66 and k141_40_109) or (k141_13_65 and k141_13_66 and k141_13_67) or (k141_13_65 and k141_13_66 and k141_13_67 and k141_13_68)
   Rhea 17365, 17366; MetaNetX MNXR101680

96. Nickle (Ni+2) ABC transporter (periplasm), EC 3.6.3.24
   ATP [cytosol] + H2O [cytosol] + Nickel [cytosol] → ADP [cytosol] + H+ [cytosol] + Nickel [periplasm] + Phosphate [cytosol]
   Genes: k141_35_55 or k141_35_56 or k141_35_67
   Rhea 15557, 15558; MetaNetX MNXR101955

97. Nickel (+2) transport in via permease (no H+)
   Nickel [periplasm] → Nickel [cytosol]
   Genes: k141_47_33 or k141_74_167
   Rhea 29831, 29832; MetaNetX MNXR101958

98. Nickle (Ni+2) transport out via proton antiport (periplasm)
   H+ [periplasm] + Nickel [cytosol] → H+ [cytosol] + Nickel [periplasm]
   Genes: k141_48_45 or k141_73_152
   MetaNetX MNXR101956

99. Nickel transport via ABC system (uptake, periplasm), EC 3.6.3.24
   ATP [cytosol] + H2O [cytosol] + Nickel [periplasm] → ADP [cytosol] + H+ [cytosol] + Nickel [cytosol] + Phosphate [cytosol]
   Genes: k141_35_59 or k141_90_12 or (k141_40_288 and k141_51_221) or (k141_35_55 and k141_35_56 and k141_35_57 and k141_35_58 and k141_35_59)
   Rhea 15557, 15558; MetaNetX MNXR101959

100. Nitrite transport in via proton symport, reversible (periplasm)
   H+ [periplasm] + Nitrite [periplasm] → H+ [cytosol] + Nitrite [cytosol]
   Genes: k141_104_96 or k141_12_28 or k141_35_166 or k141_74_61
   MetaNetX MNXR101984

101. Nitrate transport in via nitrite antiport (periplasm)
   Nitrite [cytosol] + Nitrate [periplasm] → Nitrite [periplasm] + Nitrate [cytosol]
   Genes: k141_12_28 or k141_74_61
   Rhea 28743, 28744; MetaNetX MNXR101995

102. Zinc (Zn+2) ABC transporter, efflux (periplasm), EC 3.6.3.5
   ATP [cytosol] + H2O [cytosol] + Zinc [cytosol] → ADP [cytosol] + H+ [cytosol] + Phosphate [cytosol] + Zinc [periplasm]
   Genes: k141_35_67
   Rhea 20621, 20622; MetaNetX MNXR105277

103. Zinc transport in via permease (no H+)
   Zinc [periplasm] → Zinc [cytosol]
   Genes: k141_51_81
   Rhea 29351, 29352; MetaNetX MNXR105280

104. Zinc (Zn+2) transport out via proton antiport (periplasm)
   H+ [periplasm] + Zinc [cytosol] → H+ [cytosol] + Zinc [periplasm]
   Genes: k141_48_45 or k141_73_152
   Rhea 28839, 28840; MetaNetX MNXR105278

105. Zinc (Zn+2) transport via ABC system (periplasm), EC 3.6.3.5
   ATP [cytosol] + H2O [cytosol] + Zinc [periplasm] → ADP [cytosol] + H+ [cytosol] + Phosphate [cytosol] + Zinc [cytosol]
   Genes: k141_40_110 or (k141_13_66 and k141_40_109) or (k141_40_109 and k141_40_111) or (k141_40_109 and k141_40_110 and k141_40_111)
   Rhea 29795, 29796; MetaNetX MNXR105281

Subsystem: Inorganic Ion Transport and Metabolism